Atrazine degradation - Leptolyngbya sp. O-77
KEGG pathway let00791
Organism: Leptolyngbya sp. O-77 (Prokaryotes > Bacteria > Cyanobacteriota > Leptolyngbya)
Genes are placed on KEGG's reference pathway by orthology. The organism may not use every step.
Class: Metabolism > Xenobiotics biodegradation and metabolism

## Reactions
Urea => CO2. Urea + H2O <=> CO2 + 2 Ammonia (R00131, EC 3.5.1.5). Catalysed by urease subunit alpha: ureC (O77CONTIG1_00454); urease subunit beta: ureB (O77CONTIG1_02823), ureB1 (O77CONTIG1_02824); urease subunit gamma: ureA (O77CONTIG1_02825).
Urea => HCO3-. Urea + 2 H2O <=> HCO3- + 2 Ammonia (R13420, EC 3.5.1.5). Catalysed by urease subunit alpha: ureC; urease subunit beta: ureB, ureB1; urease subunit gamma: ureA.
1-Carboxybiuret => Urea-1,3-dicarboxylate. 1-Carboxybiuret + H2O <=> Urea-1,3-dicarboxylate + Ammonia (R12333, EC 3.5.1.131). Catalysed by 1-carboxybiuret hydrolase: atzE (O77CONTIG1_01204).
Biuret => Urea-1-carboxylate. Biuret + H2O <=> Urea-1-carboxylate + Ammonia (R05563, EC 3.5.1.84). Catalysed by biuret amidohydrolase: rutB_1 (O77CONTIG1_01702), rutB_2 (O77CONTIG1_01704).
Triuret + H2O <=> 1-Carboxybiuret + Ammonia (R13636, EC 3.5.2.-). Catalysed by triuret hydrolase: rutB_2.
